Thiomicrospira denitrificans ATCC 33889 (ModelSEED/ProjectNotebooks): Ubiquinone and other terpenoid-quinone biosynthesis
Organism: Sulfurimonas denitrificans DSM 1251
10 reactions and 8 genes.
The model file names no subsystems; reactions are grouped by the subsystem or pathway that their identifiers have in BiGG, VMH, KEGG or MetaCyc, so a group may be only a fragment of its pathway.

- Chorismate -> 4-Hydroxybenzoate + Pyruvate in the cytosol. chorismate pyruvate-lyase (4-hydroxybenzoate-forming) (EC 4.1.3.40), encoded by GAP.
- Farnesylfarnesylgeraniol + 4-Hydroxybenzoate -> PPi + 3-Octaprenyl-4-hydroxybenzoate in the cytosol. Hydroxybenzoate octaprenyltransferase (EC 2.5.1.-, 2.5.1.39), encoded by peg_1593.
- 3-Octaprenyl-4-hydroxybenzoate + H+ -> 2-Octaprenylphenol + CO2 in the cytosol. Octaprenyl-hydroxybenzoate decarboxylase (EC 4.1.1.-), encoded by peg_2048 or peg_1155.
- 2-Octaprenylphenol + H+ + NADPH + O2 -> H2O + NADP + 2-Octaprenyl-6-hydroxyphenol in the cytosol. rxn03394 (EC 1.14.13.-), encoded by peg_1323.
- 2-Octaprenyl-6-hydroxyphenol + S-Adenosyl-L-methionine <-> H+ + S-Adenosyl-homocysteine + 2-Octaprenyl-6-methoxyphenol in the cytosol. 2-octaprenyl-6-hydroxyphenol methylase (EC 2.1.1.222), encoded by INITIAL.
- S-Adenosyl-L-methionine + 2-Octaprenyl-3-methyl-5-hydroxy-6-methoxy-1,4-benzoquinone <-> Ubiquinone-8 + S-Adenosyl-homocysteine in the cytosol. 3-demethylubiquinone-9 3-o-methyltransferase (EC 2.1.1.64), encoded by GAP.
- 2-Oxoglutarate + L-Tyrosine <-> L-Glutamate + p-hydroxyphenylpyruvate in the cytosol. L-Tyrosine:2-oxoglutarate aminotransferase (EC 2.6.1.1, 2.6.1.5, 2.6.1.57), encoded by peg_1661.
- 2-Octaprenyl-6-methoxy-1,4-benzoquinone + S-Adenosyl-L-methionine -> 2-Octaprenyl-3-methyl-6-methoxy-1,4-benzoquinone + H+ + S-Adenosyl-homocysteine in the cytosol. rxn03397 (EC 2.1.1.201), encoded by peg_2041.
- 2-Octaprenyl-3-methyl-6-methoxy-1,4-benzoquinone + NADPH + O2 -> H2O + NADP + 2-Octaprenyl-3-methyl-5-hydroxy-6-methoxy-1,4-benzoquinone in the cytosol. 2-Octaprenyl-3-methyl-6-methoxy-1,4-benzoquinone ,NADPH2:oxygen (EC 1.14.13.-), encoded by GAP.
- Demethylphylloquinone + S-Adenosyl-L-methionine -> H+ + S-Adenosyl-homocysteine + Vitamin K1 in the cytosol. rxn04674 (EC 2.1.1.163), encoded by peg_2041.

Genes: GAP, peg_1661, peg_1593, peg_1323, peg_2048, peg_1155, peg_2041, INITIAL